One subsystem of iJL197 (jclachance/iJL208), a genome-scale metabolic model of an organism or community that the file does not name: 17 reactions and 13 genes.

1. Phosphatidate cytidylyltransferase (C18:0,C18:0)
   CTP + H+ + 1,2-dioctadecanoyl-sn-glycerol 3-phosphate/Phosphatidic acid → CDPdiacylglycerol + Diphosphate  (cytosol)
   Genes: cdsA [Mfl286]

2. CDP-diacylglycerol: myo-inositol 3-phosphatidyltransferase
   CDPdiacylglycerol + Myo-Inositol ⇌ CMP + 2 H+ + 1-Phosphatidyl-D-myo-inositol  (cytosol)

3. Phosphatidylinositol kinase (Lumped Mesoplama florum)
   3 ATP + 1-Phosphatidyl-D-myo-inositol → 3 ADP + 3 H+ + Phosphatidylinositol 3,4,5-triphosphate  (cytosol)
   Genes: Mfl616

4. Lysophospholipase (Mesoplama florum)
   H2O + Phosphatidylinositol 3,4,5-triphosphate → H+ + LysoPhosphatidylinositol 3,4,5-triphosphate + Octadecanoate (n-C18:0)  (cytosol)
   Genes: Mfl099 or Mfl315 or Mfl325 or Mfl474

5. Acyl-[acyl-carrier-protein] synthetase (n-C18:0), EC 6.2.1.20
   acyl carrier protein + ATP + Octadecanoate (n-C18:0) ⇌ AMP + Octadecanoyl-ACP (n-C18:0ACP) + Diphosphate  (cytosol)
   Genes: Mfl607

6. Diacylglycerol acyltransferase
   1,2-Diacyl-sn-glycerol + Octadecanoyl-ACP (n-C18:0ACP) ⇌ acyl carrier protein + Triacylglycerol (Mesoplasma florum)  (cytosol)

7. [acyl-carrier-protein] phosphodiesterase, EC 3.1.4.14
   acyl carrier protein + H2O → apoprotein + H+ + Pantetheine 4'-phosphate  (cytosol)
   Genes: acpD [Mfl052]

8. acyl-carrier protein synthase, EC 2.7.8.7
   apoprotein + CoA → acyl carrier protein + H+ + Adenosine 3',5'-bisphosphate  (cytosol)
   Genes: acpS [Mfl384]

9. Cardiolipin Synthase
   CDPdiacylglycerol + Phosphatidylglycerol → Cardiolipin + CMP + H+  (cytosol)
   Genes: Mfl626

10. Phosphatidylglycerol synthase
   CDPdiacylglycerol + Glycerol 3-phosphate → CMP + H+ + Phosphatidylglycerophosphate  (cytosol)
   Genes: pgsA [Mfl663]

11. Phosphatidylglycerol phosphate phosphatase
   H2O + Phosphatidylglycerophosphate → Phosphatidylglycerol + Phosphate  (cytosol)
   Genes: Mfl465

12. Phosphatidylserine synthase (Mesoplasma florum)
   CDPdiacylglycerol + L-Serine → CMP + H+ + Phosphatidylserine  (cytosol)

13. Ceramide transport
   N-acylsphingosine/Ceramide [cytosol] ⇌ N-acylsphingosine/Ceramide [extracellular space]

14. Choline kinase, EC 2.7.1.32
   ATP + Choline ⇌ ADP + Choline phosphate + H+  (cytosol)
   Genes: Mfl376

15. Choline phosphate cytididyltransferase, EC 2.7.7.15
   Choline phosphate + CTP + H+ ⇌ CDPcholine + Diphosphate  (cytosol)

16. Diacylglycerol cholinephosphotransferase
   1,2-Diacyl-sn-glycerol + CDPcholine ⇌ CMP + H+ + Phosphatidylcholine  (cytosol)

17. Sphingomyelin synthase
   N-acylsphingosine/Ceramide + Phosphatidylcholine ⇌ 1,2-Diacyl-sn-glycerol + Sphingomyelin betaine  (cytosol)

Subsystem: Membrane Lipid Metabolism